# Biosynthesis of nucleotide sugars - Myroides albus
KEGG pathway mals01250
Organism: Myroides albus (Prokaryotes > Bacteria > Bacteroidota > Myroides)
Projected from a reference pathway through KEGG orthologs, so not all of it need apply to this organism.
Class: Pathway map

CMP-KDO biosynthesis, ribulose-5P => CMP-KDO (module M00063, complete in this genome)
1. D-Ribulose 5-phosphate => D-Arabinose 5-phosphate. D-Arabinose 5-phosphate <=> D-Ribulose 5-phosphate (R01530, EC 5.3.1.13). Catalysed by arabinose-5-phosphate isomerase: NWE55_03530.
2. D-Arabinose 5-phosphate => 3-Deoxy-D-manno-octulosonate 8-phosphate. 3-Deoxy-D-manno-octulosonate 8-phosphate + Orthophosphate <=> Phosphoenolpyruvate + D-Arabinose 5-phosphate + H2O (R03254, EC 2.5.1.55). Catalysed by 2-dehydro-3-deoxyphosphooctonate aldolase (KDO 8-P synthase): kdsA (NWE55_16130).
3. 3-Deoxy-D-manno-octulosonate 8-phosphate => 3-Deoxy-D-manno-octulosonate. 3-Deoxy-D-manno-octulosonate 8-phosphate + H2O <=> 3-Deoxy-D-manno-octulosonate + Orthophosphate (R03350, EC 3.1.3.45). Catalysed by 3-deoxy-D-manno-octulosonate 8-phosphate phosphatase (KDO 8-P phosphatase): NWE55_12335.
4. 3-Deoxy-D-manno-octulosonate => CMP-3-deoxy-D-manno-octulosonate. CTP + 3-Deoxy-D-manno-octulosonate <=> Diphosphate + CMP-3-deoxy-D-manno-octulosonate (R03351, EC 2.7.7.38). Catalysed by 3-deoxy-manno-octulosonate cytidylyltransferase (CMP-KDO synthetase): kdsB (NWE55_01375).

dTDP-L-Rha biosynthesis, Glc-1P => dTDP-L-Rha (module M00793, complete in this genome)
1. D-Glucose 1-phosphate => dTDP-glucose. dTTP + D-Glucose 1-phosphate <=> Diphosphate + dTDP-glucose (R02328, EC 2.7.7.24). Catalysed by glucose-1-phosphate thymidylyltransferase: NWE55_07705, rfbA (NWE55_13200).
2. dTDP-glucose => dTDP-4-oxo-6-deoxy-D-glucose. dTDP-glucose <=> dTDP-4-oxo-6-deoxy-D-glucose + H2O (R06513, EC 4.2.1.46). Catalysed by dTDP-glucose 4,6-dehydratase: NWE55_07135, rfbB (NWE55_13195).
3. dTDP-4-oxo-6-deoxy-D-glucose <=> dTDP-4-dehydro-beta-L-rhamnose (R06514, EC 5.1.3.13). Catalysed by dTDP-4-dehydrorhamnose 3,5-epimerase: rfbC (NWE55_07165).
4. dTDP-4-dehydro-beta-L-rhamnose => dTDP-L-rhamnose. dTDP-L-rhamnose + NADP+ <=> dTDP-4-dehydro-beta-L-rhamnose + NADPH + H+ (R02777, EC 1.1.1.133). Catalysed by dTDP-4-dehydrorhamnose reductase: rfbD (NWE55_07160).

GDP-Man biosynthesis, Fru-6P => GDP-Man (module M01000, complete in this genome)
1. D-Fructose 6-phosphate <=> D-Mannose 6-phosphate. D-Mannose 6-phosphate <=> D-Fructose 6-phosphate (R00772, EC 5.3.1.8). Catalysed by mannose-6-phosphate isomerase: NWE55_03500.
2. D-Mannose 6-phosphate <=> D-Mannose 1-phosphate (R01818, EC 5.4.2.8). Catalysed by phosphomannomutase: glmM (NWE55_01230).
3. D-Mannose 1-phosphate => GDP-mannose. GTP + D-Mannose 1-phosphate <=> Diphosphate + GDP-mannose (R00885, EC 2.7.7.13). Catalysed by mannose-1-phosphate guanylyltransferase: NWE55_05145.

UDP-MurNAc biosynthesis, Fru-6P => UDP-MurNAc (module M00995, partly present)
1. D-Fructose 6-phosphate => D-Glucosamine 6-phosphate. L-Glutamine + D-Fructose 6-phosphate <=> L-Glutamate + D-Glucosamine 6-phosphate (R00768, EC 2.6.1.16). Catalysed by glutamine---fructose-6-phosphate transaminase (isomerizing): glmS (NWE55_06770).
2. D-Glucosamine 6-phosphate => alpha-D-Glucosamine 1-phosphate. Reaction R02060. No gene is listed for this step.
3. alpha-D-Glucosamine 1-phosphate => N-Acetyl-alpha-D-glucosamine 1-phosphate. Reaction R05332. No gene is listed for this step.
4. N-Acetyl-alpha-D-glucosamine 1-phosphate => UDP-N-acetyl-alpha-D-glucosamine. Reaction R00416. No gene is listed for this step.
5. UDP-N-acetyl-alpha-D-glucosamine => UDP-N-acetyl-3-(1-carboxyvinyl)-D-glucosamine. Phosphoenolpyruvate + UDP-N-acetyl-alpha-D-glucosamine <=> UDP-N-acetyl-3-(1-carboxyvinyl)-D-glucosamine + Orthophosphate (R00660, EC 2.5.1.7). Catalysed by UDP-N-acetylglucosamine 1-carboxyvinyltransferase: murA (NWE55_11300).
6. UDP-N-acetyl-3-(1-carboxyvinyl)-D-glucosamine => UDP-N-acetylmuramate. UDP-N-acetylmuramate + NAD+ <=> UDP-N-acetyl-3-(1-carboxyvinyl)-D-glucosamine + NADH + H+ (R03191, EC 1.3.1.98). Catalysed by UDP-N-acetylmuramate dehydrogenase: murB (NWE55_04000). Alternatively: UDP-N-acetylmuramate + NADP+ <=> UDP-N-acetyl-3-(1-carboxyvinyl)-D-glucosamine + NADPH + H+ (R03192, EC 1.3.1.98). Catalysed by UDP-N-acetylmuramate dehydrogenase: murB.

UDP-GalNAcA biosynthesis, UDP-GlcNAc => UDP-GalNAcA (module M01036, partly present)
1. UDP-N-acetyl-alpha-D-glucosamine => UDP-N-acetyl-2-amino-2-deoxy-D-glucuronate. UDP-N-acetyl-alpha-D-glucosamine + 2 NAD+ + H2O <=> UDP-N-acetyl-2-amino-2-deoxy-D-glucuronate + 2 NADH + 2 H+ (R00421, EC 1.1.1.136). Catalysed by UDP-N-acetyl-D-glucosamine/UDP-N-acetyl-D-galactosamine dehydrogenase: NWE55_13505, NWE55_13510.
2. UDP-N-acetyl-2-amino-2-deoxy-D-glucuronate <=> UDP-N-acetyl-D-galactosaminuronic acid. Reaction R08706. No gene is listed for this step.
3. From the substrate of step 1: UDP-N-acetyl-alpha-D-glucosamine <=> UDP-N-acetyl-D-galactosamine. Reaction R00418. No gene is listed for this step.
4. UDP-N-acetyl-D-galactosamine => UDP-N-acetyl-D-galactosaminuronic acid. UDP-N-acetyl-D-galactosamine + 2 NAD+ + H2O <=> UDP-N-acetyl-D-galactosaminuronic acid + 2 NADH + 2 H+ (R06894, EC 1.1.1.-). Catalysed by UDP-N-acetyl-D-glucosamine/UDP-N-acetyl-D-galactosamine dehydrogenase: NWE55_13505, NWE55_13510.

Further reactions
UDP-2-acetamido-2-deoxy-alpha-D-ribo-hex-3-uluronate => UDP-2-acetamido-3-amino-2,3-dideoxy-alpha-D-glucuronate. UDP-2-acetamido-2-deoxy-alpha-D-ribo-hex-3-uluronate + L-Glutamate <=> UDP-2-acetamido-3-amino-2,3-dideoxy-alpha-D-glucuronate + 2-Oxoglutarate (R10141, EC 2.6.1.98). Catalysed by UDP-2-acetamido-2-deoxy-ribo-hexuluronate aminotransferase: NWE55_10045.
1,6-Anhydro-N-acetyl-beta-muramate => N-Acetylmuramic acid 6-phosphate. ATP + 1,6-Anhydro-N-acetyl-beta-muramate + H2O <=> ADP + N-Acetylmuramic acid 6-phosphate (R12755, EC 2.7.1.170). Catalysed by anhydro-N-acetylmuramic acid kinase: NWE55_02720.
alpha-D-Glucose 6-phosphate => D-Glucose 1-phosphate. D-Glucose 1-phosphate <=> alpha-D-Glucose 6-phosphate (R00959, EC 5.4.2.2). Catalysed by phosphoglucomutase: NWE55_02885.
UDP-glucose => UDP-glucuronate. UDP-glucose + H2O + 2 NAD+ <=> UDP-glucuronate + 2 NADH + 2 H+ (R00286, EC 1.1.1.22). Catalysed by UDPglucose 6-dehydrogenase: NWE55_13080.
UDP-N-acetyl-alpha-D-glucosamine <=> UDP-N-acetyl-D-mannosamine (R00420, EC 5.1.3.14). Catalysed by UDP-N-acetylglucosamine 2-epimerase (non-hydrolysing): wecB (NWE55_13235).
UDP-glucose <=> UDP-alpha-D-galactose (R00291, EC 5.1.3.2). Catalysed by UDP-glucose 4-epimerase: galE (NWE55_13645).
alpha-D-Glucose 6-phosphate <=> D-Fructose 6-phosphate (R13199, EC 5.3.1.9). Catalysed by glucose-6-phosphate isomerase: pgi (NWE55_06660).

Modules complete in this genome
CMP-KDO biosynthesis, ribulose-5P => CMP-KDO (M00063)
dTDP-L-Rha biosynthesis, Glc-1P => dTDP-L-Rha (M00793)
GDP-Man biosynthesis, Fru-6P => GDP-Man (M01000)
